Path2Models BMID000000141018: Glycerophospholipid metabolism
Organism: Bifidobacterium longum subsp. longum KACC 91563
9 reactions and 6 genes.
The model assigns no subsystems; reactions are grouped by the KEGG pathway of their KEGG reaction, so a group may be only a fragment of its pathway. Arrows are two-way because the pipeline did not curate directions.

1. sn-Glycerol-3-phosphate:NAD+ 2-oxidoreductase (MNXR2438_i), EC 1.1.1.261, 1.1.1.8, 1.1.1.94
   H(+) + NADH(2-) + glycerone phosphate <=> sn-glycerol 3-phosphate(2-) + NAD(+)  (intracellular)
   Genes: BLNIAS_02419
   KEGG R00842

2. sn-Glycerol-3-phosphate:NADP+ 2-oxidoreductase (MNXR2439_i), EC 1.1.1.261, 1.1.1.94
   H(+) + NADPH + glycerone phosphate <=> NADP(+) + sn-glycerol 3-phosphate(2-)  (intracellular)
   Genes: BLNIAS_02419
   KEGG R00844

3. CDP-diacylglycerol:sn-glycerol-3-phosphate 3-phosphatidyltransferase (MNXR1099_i), EC 2.7.8.5
   H(+) + CMP + 3-(3-sn-phosphatidyl)-sn-glycerol 1-phosphate <=> a CDP-diacylglycerol + sn-glycerol 3-phosphate(2-)  (intracellular)
   Genes: BLNIAS_01127 or BLNIAS_01445
   KEGG R01801

4. CTP:phosphatidate cytidyltransferase (MNXR5890_i), EC 2.7.7.41
   H(+) + diphosphate(3-) + a CDP-diacylglycerol <=> H(+) + a 1,2-diacylglycerol-3-phosphate + CTP(3-)  (intracellular)
   Genes: BLNIAS_01311
   KEGG R01799

5. acyl-CoA:1-acyl-sn-glycerol-3-phosphate 2-O-acyltransferase (MNXR7806_i), EC 2.3.1.51
   a 1,2-diacylglycerol-3-phosphate + CoA <=> 1-acyl-sn-glycerol 3-phosphate + acyl-CoA  (intracellular)
   Genes: BLNIAS_01144
   KEGG R02241

6. 1-Acyl-sn-glycero-3-phosphoethanolamine aldehydohydrolase (MNXR56242_i), EC 3.1.1.5
   H2O + 1-acyl-sn-glycero-3-phosphoethanolamine <=> H(+) + sn-glycero-3-phosphoethanolamine zwitterion + fatty acid anion  (intracellular)
   Genes: BLNIAS_02737
   KEGG R03416

7. L-2-Lysophosphatidylethanolamine aldehydohydrolase (MNXR5602_i), EC 3.1.1.5
   H2O + 2-acyl-sn-glycero-3-phosphoethanolamine <=> sn-glycero-3-phosphoethanolamine zwitterion + fatty acid anion  (intracellular)
   Genes: BLNIAS_02737
   KEGG R03417

8. R02744 (MNXR56382_i), EC 3.1.1.5
   H2O + 2-acylglycerophosphocholine <=> H(+) + L-alpha-glycerophosphocholine + fatty acid anion  (intracellular)
   Genes: BLNIAS_02737
   KEGG R02744, R02747

9. 1-Acyl-sn-glycero-3-phosphocholine acylhydrolase (MNXR54747_i), EC 3.1.1.4, 3.1.1.5
   H2O + 1-acylglycerophosphocholine <=> L-alpha-glycerophosphocholine + fatty acid anion  (intracellular)
   Genes: BLNIAS_02737
   KEGG R02746, R07291